A KEGG organism pathway
Organism: Vibrio cholerae O1 El Tor FJ147 (Prokaryotes > Bacteria > other Gammaproteobacteria > Vibrio)
Derived from the reference map by orthology, which does not show that the pathway is active here.

## Interactions and regulation (reference wiring, genes placed by orthology)
* IR04_13620 [sapA] binds IR04_13625 [sapB].
* cpxA activates IR04_18510 [cpxR].
* IR04_18510 [cpxR] induces expression of IR04_06685 [amiABC], IR04_00250 [ldtA_B_C_E], IR04_05085 [dsbA] and IR04_16640 [PPIA].
* IR04_13635 [sapD] binds IR04_13625 [sapB].
* IR04_13640 [sapF] binds IR04_13630 [sapC].
* IR04_05735 [acrA] binds IR04_05730 [acrB].
* The complex of IR04_05735 [acrA] + IR04_05730 [acrB] binds tolC/IR04_13045 [tolC].
* IR04_16380 [lpxA] activates KDO2-lipid A.

## Genes
* IR04_04875: hydrolase [K03760; EC 2.7.8.43]
* IR04_13620: ABC transporter substrate-binding protein [K19226]
* IR04_13625: peptide ABC transporter permease [K19227]
* IR04_13630: peptide ABC transporter permease [K19228]
* IR04_13635: peptide ABC transporter ATP-binding protein [K19229]
* IR04_13640: peptide ABC transporter ATP-binding protein [K19230]
* cpxA (IR04_18515): two-component sensor protein [K07640; EC 2.7.13.3]
* IR04_18510: transcriptional regulator [K07662]
* IR04_06685: N-acetylmuramoyl-L-alanine amidase [K01448; EC 3.5.1.28]
* IR04_00250: peptidase [K19236]
* IR04_05085: thiol:disulfide interchange protein [K03673; EC 1.8.4.15]
* IR04_16640: peptidyl-prolyl cis-trans isomerase [K03767; EC 5.2.1.8]
* IR04_05735: membrane protein [K03585]
* IR04_05730: transporter [K18138]
* tolC (IR04_17265): outer membrane channel protein [K12340]
* IR04_13045: membrane protein [K12340]
* IR04_16380: UDP-N-acetylglucosamine acyltransferase [K00677; EC 2.3.1.129]

The pathway described above: Cationic antimicrobial peptide (CAMP) resistance - Vibrio cholerae O1 El Tor FJ147
KEGG pathway vcf01503
Class: Human Diseases > Drug resistance: antimicrobial
